CHOtestFastaAA_SEED_model (natJimenez/eukaryo_methods): Phenylpropanoid biosynthesis
Organism: an organism or community that the file does not name
32 reactions and 10 genes.
The model file names no subsystems; reactions are grouped by the subsystem or pathway that their identifiers have in BiGG, VMH, KEGG or MetaCyc, so a group may be only a fragment of its pathway.

1. 4 Hydroxycinnamyl aldehyde NADP plus oxidoreductase CoA hydroxycinnamoylating, EC 1.2.1.44
   NADPH + H+ + 4-Coumaroyl-CoA <=> NADP + CoA + p-Coumaraldehyde  (cytosol_0)
   Genes: unknown gene

2. 4-Coumaryl alcohol:NADP+ oxidoreductase, EC 1.1.1.195
   NADPH + H+ + p-Coumaraldehyde <=> NADP + p-Coumaryl alcohol  (cytosol_0)
   Genes: EGW07553.1 or EGV94810.1 or EGV93473.1 or EGW11272.1

3. Caffeate CoA ligase AMP forming, EC 6.2.1.12
   ATP + CoA + Caffeate => PPi + AMP + H+ + Caffeoyl-CoA  (cytosol_0)
   Genes: EGV97969.1

4. Caffeoyl CoA quinate O 3 4 dihydroxycinnamoyltransferase, EC 2.3.1.133, 2.3.1.99, 3.1.2.-
   Quinate + Caffeoyl-CoA => CoA + Chlorogenate  (cytosol_0)
   Genes: EGW00059.1

5. RXN-2621, EC 3.1.2.-
   Caffeoyl-CoA + Shikimate => CoA + (3R,4R,5R)-5-{[(2E)-3-(3,4-dihydroxyphenyl)prop-2-enoyl]oxy}-3,4-dihydroxycyclohex-1-ene-1-carboxylate  (cytosol_0)
   Genes: EGW00059.1

6. trans-Cinnamate:CoA ligase (AMP-forming), EC 6.2.1.-, 6.2.1.12
   ATP + CoA + (E)-Cinnamate => PPi + AMP + H+ + Cinnamoyl-CoA  (cytosol_0)
   Genes: unknown gene

7. 4-Coumaroyl-CoA:shikimate O-(hydroxycinnamoyl)transferase, EC 2.3.1.133
   4-Coumaroyl-CoA + Shikimate => CoA + 4-Coumaroylshikimate  (cytosol_0)
   Genes: EGW00059.1

8. RXN-2581, EC 1.14.13.36
   NADPH + O2 + H+ + 4-Coumaroylshikimate => H2O + NADP + (3R,4R,5R)-5-{[(2E)-3-(3,4-dihydroxyphenyl)prop-2-enoyl]oxy}-3,4-dihydroxycyclohex-1-ene-1-carboxylate  (cytosol_0)
   Genes: EGV92427.1

9. coniferyl alcohol:NADP+ oxidoreductase, EC 1.1.1.194, 1.1.1.195
   NADP + Coniferol <=> NADPH + H+ + Ferulaldehyde  (cell_Wall_0)
   Genes: EGV93473.1 or EGW11272.1 or EGW07553.1 or EGV94810.1

10. S Adenosyl L methionine 3 4 dihydroxy trans cinnamate 3 O methyltransferase, EC 2.1.1.68
   S-Adenosyl-L-methionine + Caffeate <=> S-Adenosyl-homocysteine + H+ + Ferulate  (cytosol_0)
   Genes: unknown gene

11. S Adenosyl L methionine 3 4 dihydroxy trans cinnamate 3 O methyltransferase, EC 2.1.1.68
   S-Adenosyl-L-methionine + 5-Hydroxyferulate <=> S-Adenosyl-homocysteine + H+ + Sinapate  (cytosol_0)
   Genes: unknown gene

12. S adenosyl L methionine 3 4 dihydroxy trans cinnamate 3 O methyltransferase, EC 2.1.1.68
   S-Adenosyl-L-methionine + 5-Hydroxyconiferaldehyde <=> S-Adenosyl-homocysteine + H+ + Sinapaldehyde  (cytosol_0)
   Genes: unknown gene

13. Sinapyl alcohol:NADP+ oxidoreductase, EC 1.1.1.195
   NADPH + H+ + Sinapaldehyde <=> NADP + Sinapyl alcohol  (cytosol_0)
   Genes: EGV93473.1 or EGW11272.1 or EGW07553.1 or EGV94810.1

14. UDPglucose:coniferyl-alcohol 4'-beta-D-glucosyltransferase, EC 2.4.1.111
   UDP-glucose + Sinapyl alcohol <=> UDP + Syringin  (cytosol_0)
   Genes: unknown gene

15. sinapoyl aldehyde:NADP oxidoreductase, EC 1.2.1.68
   H2O + NADP + Sinapaldehyde <=> NADPH + 2 H+ + Sinapate  (cytosol_0)
   Genes: EGV94313.1

16. Ferulate:CoA ligase (AMP-forming), EC 6.2.1.12, 6.2.1.34
   ATP + CoA + Ferulate => PPi + AMP + H+ + Feruloyl-CoA  (cytosol_0)
   Genes: EGV97969.1

17. Coniferyl aldehyde NADP plus oxidoreductase CoA feruloylating, EC 1.2.1.44
   NADP + CoA + Ferulaldehyde <=> NADPH + H+ + Feruloyl-CoA  (cytosol_0)
   Genes: unknown gene

18. rxn02554, EC 1.14.13.-
   NADPH + O2 + H+ + Ferulate => H2O + NADP + 5-Hydroxyferulate  (cytosol_0)
   Genes: EGW04193.1 or EGW13903.1

19. Coniferyl aldehyde:NAD oxidoreductase, EC 1.2.1.68
   H2O + NAD + Ferulaldehyde <=> NADH + 2 H+ + Ferulate  (cytosol_0)
   Genes: EGV94313.1

20. Coniferyl aldehyde:NADP oxidoreductase, EC 1.2.1.68
   H2O + NADP + Ferulaldehyde <=> NADPH + 2 H+ + Ferulate  (cytosol_0)
   Genes: EGV94313.1

21. rxn02554, EC 1.14.13.-
   NADPH + O2 + H+ + Ferulate => H2O + NADP + 5-Hydroxyferulate  (endoplasmic_Reticulum_0)
   Genes: EGW04193.1 or EGW13903.1

22. Sinapyl alcohol:NADP+ oxidoreductase, EC 1.1.1.195
   NADPH + H+ + Sinapaldehyde <=> NADP + Sinapyl alcohol  (cell_Wall_0)
   Genes: EGW11272.1 or EGV93473.1 or EGV94810.1 or EGW07553.1

23. 4-Coumaryl alcohol:NADP+ oxidoreductase, EC 1.1.1.195
   NADPH + H+ + p-Coumaraldehyde <=> NADP + p-Coumaryl alcohol  (cell_Wall_0)
   Genes: EGV94810.1 or EGW07553.1 or EGW11272.1 or EGV93473.1

24. trans 5 O 4 coumaroyl D quinate NADPH oxygen oxidoreductase 3 hydorxylating r0, EC 1.14.13.36
   NADPH + O2 + H+ + p-Coumaroyl quinic acid => H2O + NADP + Chlorogenate  (endoplasmic_Reticulum_0)
   Genes: EGV92427.1

25. rxn04426, EC 1.14.13.-
   NADPH + O2 + H+ + Ferulaldehyde => H2O + NADP + 5-Hydroxyconiferaldehyde  (endoplasmic_Reticulum_0)
   Genes: EGW13903.1 or EGW04193.1

26. p-coumaroyl-CoA:quinate hydroxycinnamoyltransferase, EC 2.3.1.133
   4-Coumaroyl-CoA + Quinate => CoA + p-Coumaroyl quinic acid  (cytosol_0)
   Genes: EGW00059.1

27. trans 5 O 4 coumaroyl D quinate NADPH oxygen oxidoreductase 3 hydorxylating, EC 1.14.13.36
   NADPH + O2 + H+ + p-Coumaroyl quinic acid => H2O + NADP + Chlorogenate  (cytosol_0)
   Genes: EGV92427.1

28. RXN-2581, EC 1.14.13.36
   NADPH + O2 + H+ + 4-Coumaroylshikimate => H2O + NADP + (3R,4R,5R)-5-{[(2E)-3-(3,4-dihydroxyphenyl)prop-2-enoyl]oxy}-3,4-dihydroxycyclohex-1-ene-1-carboxylate  (endoplasmic_Reticulum_0)
   Genes: EGV92427.1

29. coniferyl alcohol:NADP+ oxidoreductase, EC 1.1.1.194, 1.1.1.195
   NADP + Coniferol <=> NADPH + H+ + Ferulaldehyde  (cytosol_0)
   Genes: EGV94810.1 or EGW07553.1 or EGW11272.1 or EGV93473.1

30. rxn04426, EC 1.14.13.-
   NADPH + O2 + H+ + Ferulaldehyde => H2O + NADP + 5-Hydroxyconiferaldehyde  (cytosol_0)
   Genes: EGW04193.1 or EGW13903.1

31. UDPglucose:coniferyl-alcohol 4'-beta-D-glucosyltransferase, EC 2.4.1.111
   UDP-glucose + Coniferol <=> UDP + Coniferin  (cytosol_0)
   Genes: unknown gene

32. Coniferin beta D glucosidase, EC 3.2.1.126
   H2O + Coniferin => beta-D-Glucose + Coniferol  (cytosol_0)
   Genes: unknown gene

Genes: EGV97969.1, EGW00059.1, EGV94810.1, EGW07553.1, EGW11272.1, EGV93473.1, EGW04193.1, EGW13903.1, EGV92427.1, EGV94313.1